iMA1267 (SBGlab/SBG_GEMs): TCA cycle
Organism: an organism or community that the file does not name
3 reactions and 5 genes.
The model file names no subsystems; reactions are grouped by the subsystem or pathway that their identifiers have in BiGG, VMH, KEGG or MetaCyc, so a group may be only a fragment of its pathway.

1. pyruvate carboxylase (PC), EC 6.4.1.1
   ATP + Bicarbonate + Pyruvate => ADP + H + Oxaloacetate + Phosphate  (cytosol)
   Genes: ORM48070.1 [ORM48070_._1] and ORM48071.1 [ORM48071_._1]

2. Pyruvate dehydrogenase dihydrolipoamide dehydrogenase reversible (PDHcr), EC 1.8.1, 1.8.1.4
   Dihydrolipoamide + NAD+ <=> H + Lipoamide + Nicotinamide adenine dinucleotide reduced  (cytosol)
   Genes: ORM48032.1 [ORM48032_._1] or ORM50177.1 [ORM50177_._1]

3. oxoglutarate dehydrogenase lipoamide (AKGDa), EC 1.2.4.2
   2 Oxoglutarate + H + Lipoamide <=> CO2 + S Succinyldihydrolipoamide  (cytosol)
   Genes: ORM50179.1 [ORM50179_._1]

Genes: ORM50179.1, ORM48070.1, ORM48071.1, ORM48032.1, ORM50177.1